Oxidative phosphorylation in Homo sapiens
Subsystem of blankName (QuantitativeBiology/ai-hackathon-humangem), a genome-scale metabolic model of Homo sapiens. It holds 10 reactions and 106 genes.

1. diphosphate phosphohydrolase, EC 3.6.1.1
   H2O + PPi → H+ + 2 Pi  (endoplasmic reticulum)
   Genes: LHPP or PPA2 or PRUNE1 or PPA1
   Evidence: PMID 10542310, 16300924

2. diphosphate phosphohydrolase, EC 3.6.1.1
   H2O + PPi → H+ + 2 Pi  (cytosol)
   Genes: LHPP or PPA2 or PRUNE1 or PPA1
   Evidence: PMID 10542310, 16300924

3. diphosphate phosphohydrolase, EC 3.6.1.1
   H2O + PPi → H+ + 2 Pi  (peroxisome)
   Genes: LHPP or PPA2 or PRUNE1 or PPA1
   Evidence: PMID 10542310, 16300924

4. MAR06911, EC 1.5.5.1
   FADH2 + ubiquinone ⇌ FAD + ubiquinol  (mitochondria)
   Genes: ETFA or ETFB or ETFDH or PRODH or PRODH2 or GPD2 or DHODH or CHDH
   Evidence: PMID 34428349

5. diphosphate phosphohydrolase, EC 3.6.1.1
   H2O + PPi → H+ + 2 Pi  (mitochondria)
   Genes: LHPP or PPA2 or PRUNE1 or PPA1
   Evidence: PMID 10542310, 16300924

6. ATP phosphohydrolase, EC 3.6.1.3, 3.6.1.5, 3.6.3.1, 3.6.3.10, 3.6.3.14, 3.6.3.8, 3.6.3.9, 3.6.4.3, 3.6.4.4, 3.6.4.6, 3.6.4.12, 3.6.4.13
   ADP [mitochondria] + Pi [mitochondria] + 3 H+ [inner mitochondria] → ATP [mitochondria] + 2 H+ [mitochondria] + H2O [mitochondria]
   Genes: ATP5F1D and ATP5F1B and ATP5PB and ATP5F1E and ATP5MC2 and ATP5F1A and ATP5MC3 and ATP5PF and ATP5MJ and ATP5MC1 and ATP5F1C and ATP5MG and ATP5PD and ATP5ME and ATP5MK and MT-ATP6 and MT-ATP8 and ATP5MF and ATP5PO and ATP5MGL and ATP5F1EP2
   Evidence: PMID 2687158

7. NADH:ubiquinone oxidoreductase, EC 1.6.5.3
   5 H+ [mitochondria] + NADH [mitochondria] + ubiquinone [mitochondria] → NAD+ [mitochondria] + ubiquinol [mitochondria] + 4 H+ [inner mitochondria]
   Genes: NDUFAB1 and NDUFS1 and NDUFB4 and NDUFB2 and NDUFB7 and NDUFC1 and NDUFS8 and NDUFS7 and NDUFB3 and NDUFA8 and NDUFA1 and NDUFA5 and NDUFA10 and NDUFA2 and NDUFB5 and NDUFA9 and NDUFB10 and NDUFS6 and NDUFB11 and NDUFB9 and NDUFC2 and NDUFS2 and NDUFV3 and NDUFS4 and NDUFB6 and NDUFB8 and NDUFV1 and NDUFS5 and NDUFA3 and NDUFA11 and NDUFV2 and NDUFB1 and NDUFA12 and NDUFA6 and NDUFA13 and COXFA4 and MT-ND6 and MT-ND2 and MT-ND5 and MT-ND3 and MT-ND4 and MT-ND1 and MT-ND4L and NDUFS3 and NDUFA7
   Evidence: PMID 27626371, 12611891

8. ferrocytochrome-c:oxygen oxidoreductase, EC 1.9.3.1
   4 ferrocytochrome C [mitochondria] + 8 H+ [mitochondria] + O2 [mitochondria] → 4 ferricytochrome C [mitochondria] + 2 H2O [mitochondria] + 4 H+ [inner mitochondria]
   Genes: MT-CO1 and MT-CO2 and MT-CO3 and (COX4I1 or COX4I2) and COX5A and COX5B and (COX6A1 or COX6A2) and (COX6B1 or COX6B2) and COX6C and (COX7A1 or COX7A2) and COX7B and COX7B2 and COX7C and COX8A and COXFA4
   Evidence: PMID 3030416

9. MAR06918, EC 1.10.2.2
   2 ferricytochrome C [mitochondria] + 2 H+ [mitochondria] + ubiquinol [mitochondria] → 2 ferrocytochrome C [mitochondria] + ubiquinone [mitochondria] + 4 H+ [inner mitochondria]
   Genes: UQCRC1 and UQCR11 and UQCRC2 and UQCRB and UQCRQ and UQCRFS1 and UQCRH and CYC1 and UQCR10 and MT-CYB
   Evidence: PMID 459885

10. CYOOm3i
   4 ferrocytochrome C [mitochondria] + 7.92 H+ [mitochondria] + O2 [mitochondria] → 4 ferricytochrome C [mitochondria] + 1.96 H2O [mitochondria] + 0.02 O2- [mitochondria] + 4 H+ [inner mitochondria]
   Genes: MT-CO1 and MT-CO2 and MT-CO3 and (COX4I1 or COX4I2) and COX5A and COX5B and (COX6A1 or COX6A2) and (COX6B1 or COX6B2) and COX6C and (COX7A1 or COX7A2) and COX7B and COX7B2 and COX7C and COX8A and COXFA4
   Note: This is ROS version of Complex IV, and blocked by default Closed in the default model.